A KEGG organism pathway
Organism: Rhodopseudomonas palustris TIE-1 (Prokaryotes > Bacteria > Alphaproteobacteria > Rhodopseudomonas) (part 5 of 9)
Genes are placed on KEGG's reference pathway by orthology. The organism may not use every step.

[Reaction sequence 69 (genes listed for only part of it)]
(3) Hydroxypyruvate <=> D-Glycerate. Reaction R01388 (Rpal_0426), as in step 8 of reaction sequence 64.
(4) D-Glycerate <=> 2-Phospho-D-glycerate. D-Glycerate + ATP <=> 2-Phospho-D-glycerate + ADP (R08572, EC 2.7.1.165). Catalysed by glycerate 2-kinase: Rpal_2000.
(5) 2-Phospho-D-glycerate <=> Phosphoenolpyruvate. Reaction R00658 (Rpal_3216), as in step 2 of reaction sequence 13.
(6) Phosphoenolpyruvate <=> Oxaloacetate. Orthophosphate + Oxaloacetate <=> H2O + Phosphoenolpyruvate + CO2 (R00345, EC 4.1.1.31). Catalysed by phosphoenolpyruvate carboxylase: Rpal_1972.
(7) Oxaloacetate <=> (S)-Malate. Reaction R00342 (Rpal_0187), as in step 10 of reaction sequence 3.
(8) (S)-Malate <=> L-Malyl-CoA. Reaction R01256. No gene is listed for this step.
(9) L-Malyl-CoA <=> Glyoxylate. Reaction R00473. No gene is listed for this step.
(10) Glyoxylate <=> Glycine. Reaction R00588 (Rpal_0857), as in step 7 of reaction sequence 64.

[Reaction sequence 70 (genes listed for only part of it)]
(1) Chorismate <=> 4-Hydroxybenzoate. Reaction R01302. No gene is listed for this step.
(2) 4-Hydroxybenzoate + all-trans-Polyprenyl diphosphate <=> 4-Hydroxy-3-polyprenylbenzoate. all-trans-Polyprenyl diphosphate + 4-Hydroxybenzoate <=> 4-Hydroxy-3-polyprenylbenzoate + Diphosphate (R05000, EC 2.5.1.39). Catalysed by 4-hydroxybenzoate polyprenyltransferase: Rpal_1344.
(3) 4-Hydroxy-3-polyprenylbenzoate <=> 2-Polyprenylphenol. 2-Polyprenylphenol + CO2 <=> 4-Hydroxy-3-polyprenylbenzoate (R04985, EC 4.1.1.98). Catalysed by 4-hydroxy-3-polyprenylbenzoate decarboxylase: Rpal_1001; flavin prenyltransferase: Rpal_1000.
(4) 2-Polyprenylphenol <=> 2-Polyprenyl-6-hydroxyphenol. 2-Polyprenylphenol + Prephenate + Acceptor <=> 2-Polyprenyl-6-hydroxyphenol + Phenylpyruvate + CO2 + Reduced acceptor (R13439, EC 1.97.1.15). Catalysed by 2-(all-trans-polyprenyl)phenol 6-hydroxylase (prephenate) UbiU: Rpal_1003; 2-(all-trans-polyprenyl)phenol 6-hydroxylase (prephenate) UbiV: Rpal_1004.
(5) 2-Polyprenyl-6-hydroxyphenol <=> 2-Polyprenyl-6-methoxyphenol. 2-Polyprenyl-6-hydroxyphenol + S-Adenosyl-L-methionine <=> 2-Polyprenyl-6-methoxyphenol + S-Adenosyl-L-homocysteine (R08769, EC 2.1.1.222). Catalysed by 2-polyprenyl-6-hydroxyphenyl methylase / 3-demethylubiquinone-9 3-methyltransferase: Rpal_0607.
(6) 2-Polyprenyl-6-methoxyphenol <=> 2-Methoxy-6-all-trans-polyprenyl-1,4-benzoquinol. 2-Polyprenyl-6-methoxyphenol + Prephenate + Acceptor <=> 2-Methoxy-6-all-trans-polyprenyl-1,4-benzoquinol + Phenylpyruvate + CO2 + Reduced acceptor (R13440, EC 1.97.1.15). Catalysed by 2-(all-trans-polyprenyl)phenol 6-hydroxylase (prephenate) UbiU: Rpal_1003; 2-(all-trans-polyprenyl)phenol 6-hydroxylase (prephenate) UbiV: Rpal_1004.
(7) 2-Methoxy-6-all-trans-polyprenyl-1,4-benzoquinol <=> 5-Methoxy-2-methyl-3-(all-trans-polyprenyl)benzene-1,4-diol. S-Adenosyl-L-methionine + 2-Methoxy-6-all-trans-polyprenyl-1,4-benzoquinol <=> S-Adenosyl-L-homocysteine + 5-Methoxy-2-methyl-3-(all-trans-polyprenyl)benzene-1,4-diol (R09737, EC 2.1.1.201). Catalysed by demethylmenaquinone methyltransferase / 2-methoxy-6-polyprenyl-1,4-benzoquinol methylase: Rpal_0086.
(8) 5-Methoxy-2-methyl-3-(all-trans-polyprenyl)benzene-1,4-diol <=> 3-Demethylubiquinol. 5-Methoxy-2-methyl-3-(all-trans-polyprenyl)benzene-1,4-diol + Prephenate + Acceptor <=> 3-Demethylubiquinol + Phenylpyruvate + CO2 + Reduced acceptor (R13441, EC 1.97.1.15). Catalysed by 2-(all-trans-polyprenyl)phenol 6-hydroxylase (prephenate) UbiU: Rpal_1003; 2-(all-trans-polyprenyl)phenol 6-hydroxylase (prephenate) UbiV: Rpal_1004.
(9) 3-Demethylubiquinol <=> Ubiquinol. S-Adenosyl-L-methionine + 3-Demethylubiquinol <=> S-Adenosyl-L-homocysteine + Ubiquinol (R12657, EC 2.1.1.64). Catalysed by 2-polyprenyl-6-hydroxyphenyl methylase / 3-demethylubiquinone-9 3-methyltransferase: Rpal_0607.

[Reaction sequence 71]
(1) L-Glutamine <=> Carbamoyl phosphate. 2 ATP + L-Glutamine + HCO3- + H2O <=> 2 ADP + Orthophosphate + L-Glutamate + Carbamoyl phosphate (R00575, EC 6.3.5.5). Catalysed by carbamoyl-phosphate synthase large subunit: Rpal_4605; carbamoyl-phosphate synthase small subunit: Rpal_1470.
(2) Carbamoyl phosphate <=> N-Carbamoyl-L-aspartate. Carbamoyl phosphate + L-Aspartate <=> Orthophosphate + N-Carbamoyl-L-aspartate (R01397, EC 2.1.3.2). Catalysed by aspartate carbamoyltransferase catalytic subunit: Rpal_3527.
(3) N-Carbamoyl-L-aspartate <=> (S)-Dihydroorotate. (S)-Dihydroorotate + H2O <=> N-Carbamoyl-L-aspartate (R01993, EC 3.5.2.3). Catalysed by dihydroorotase: Rpal_1257, Rpal_3528.
(4) (S)-Dihydroorotate <=> Orotate. (S)-Dihydroorotate + Quinone <=> Orotate + Hydroquinone (R01868, EC 1.3.5.2). Catalysed by dihydroorotate dehydrogenase: Rpal_0865.
(5) Orotate + 5-Phospho-alpha-D-ribose 1-diphosphate <=> Orotidine 5'-phosphate. Orotidine 5'-phosphate + Diphosphate <=> Orotate + 5-Phospho-alpha-D-ribose 1-diphosphate (R01870, EC 2.4.2.10). Catalysed by orotate phosphoribosyltransferase: Rpal_5205.
(6) Orotidine 5'-phosphate <=> UMP. Orotidine 5'-phosphate <=> UMP + CO2 (R00965, EC 4.1.1.23). Catalysed by orotidine-5'-phosphate decarboxylase: Rpal_0340.

[Reaction sequence 72 (genes listed for only part of it)]
(1) Sulfur-carrier protein <=> Adenylyl-[sulfur-carrier protein]. Reaction R07459. No gene is listed for this step.
(2) Adenylyl-[sulfur-carrier protein] <=> Thiocarboxy-[sulfur-carrier protein]. Reaction R07461. No gene is listed for this step.
(3) New starting compound: Glycine <=> Iminoglycine. Glycine + Oxygen <=> Iminoglycine + Hydrogen peroxide (R07463, EC 1.4.3.19). Catalysed by glycine oxidase: Rpal_4092.
(4) 1-Deoxy-D-xylulose 5-phosphate + Iminoglycine + Thiocarboxy-[sulfur-carrier protein] <=> 2-[(2R,5Z)-2-Carboxy-4-methylthiazol-5(2H)-ylidene]ethyl phosphate. 1-Deoxy-D-xylulose 5-phosphate + Iminoglycine + Thiocarboxy-[sulfur-carrier protein] <=> 2-[(2R,5Z)-2-Carboxy-4-methylthiazol-5(2H)-ylidene]ethyl phosphate + Sulfur-carrier protein + 2 H2O (R10247, EC 2.8.1.10). Catalysed by thiazole synthase: Rpal_4094.
(5) 2-[(2R,5Z)-2-Carboxy-4-methylthiazol-5(2H)-ylidene]ethyl phosphate <=> 2-(2-Carboxy-4-methylthiazol-5-yl)ethyl phosphate. Reaction R09977. No gene is listed for this step.
(6) New starting compound: Aminoimidazole ribotide <=> 4-Amino-2-methyl-5-(phosphooxymethyl)pyrimidine. Aminoimidazole ribotide + S-Adenosyl-L-methionine <=> 4-Amino-2-methyl-5-(phosphooxymethyl)pyrimidine + 5'-Deoxyadenosine + L-Methionine + Formate + CO (R03472, EC 4.1.99.17). Catalysed by phosphomethylpyrimidine synthase: Rpal_4096.
(7) 4-Amino-2-methyl-5-(phosphooxymethyl)pyrimidine <=> 4-Amino-5-hydroxymethyl-2-methylpyrimidine diphosphate. ATP + 4-Amino-2-methyl-5-(phosphooxymethyl)pyrimidine <=> ADP + 4-Amino-5-hydroxymethyl-2-methylpyrimidine diphosphate (R04509, EC 2.7.4.7). Catalysed by hydroxymethylpyrimidine/phosphomethylpyrimidine kinase: Rpal_4493.
(8) 4-Amino-5-hydroxymethyl-2-methylpyrimidine diphosphate + 2-(2-Carboxy-4-methylthiazol-5-yl)ethyl phosphate <=> Thiamin monophosphate. 4-Amino-5-hydroxymethyl-2-methylpyrimidine diphosphate + 2-(2-Carboxy-4-methylthiazol-5-yl)ethyl phosphate <=> Thiamin monophosphate + Diphosphate + CO2 (R10712, EC 2.5.1.3). Catalysed by thiamine-phosphate pyrophosphorylase: Rpal_1009, Rpal_4095.
(9) Thiamin monophosphate <=> Thiamin diphosphate. ATP + Thiamin monophosphate <=> ADP + Thiamin diphosphate (R00617, EC 2.7.4.16). Catalysed by thiamine-monophosphate kinase: Rpal_3011.

[Reaction sequence 73]
(1) 3-Dehydroshikimate <=> 3,4-Dihydroxybenzoate. 3-Dehydroshikimate <=> 3,4-Dihydroxybenzoate + H2O (R01627, EC 4.2.1.118). Catalysed by 3-dehydroshikimate dehydratase: Rpal_2628.
(2) 3,4-Dihydroxybenzoate <=> (3,4-Dihydroxybenzoyl)adenylate. ATP + 3,4-Dihydroxybenzoate <=> Diphosphate + (3,4-Dihydroxybenzoyl)adenylate (R12576, EC 6.2.1.62). Catalysed by 3,4-dihydroxybenzoate---[aryl-carrier protein] ligase: Rpal_2630.
(3) (3,4-Dihydroxybenzoyl)adenylate <=> 3,4-Dihydroxybenzoyl-[aryl-carrier protein]. (3,4-Dihydroxybenzoyl)adenylate + Aryl-carrier protein <=> AMP + 3,4-Dihydroxybenzoyl-[aryl-carrier protein] (R12577, EC 6.2.1.62). Catalysed by 3,4-dihydroxybenzoate---[aryl-carrier protein] ligase: Rpal_2630.
(4) New starting compound: Spermidine + Citrate <=> N-Citryl-spermidine. Spermidine + Citrate + ATP <=> N-Citryl-spermidine + AMP + Diphosphate (R12596, EC 6.3.2.-). Catalysed by spermidine-citrate ligase: Rpal_2632.
(5) N-Citryl-spermidine <=> N8,N'8-Citryl-bis(spermidine). N-Citryl-spermidine + Spermidine + ATP <=> N8,N'8-Citryl-bis(spermidine) + AMP + Diphosphate (R12598, EC 6.3.2.-). Catalysed by 3,4-dihydroxybenzoyl-citryl-spermidine/N-citryl-spermidine--spermidine ligase: Rpal_2631.
(6) N8,N'8-Citryl-bis(spermidine) <=> N1-(3,4-Dihydroxybenzoyl)-N8,N'8-citryl-bis(spermidine). N8,N'8-Citryl-bis(spermidine) + 3,4-Dihydroxybenzoyl-[aryl-carrier protein] <=> N1-(3,4-Dihydroxybenzoyl)-N8,N'8-citryl-bis(spermidine) + Aryl-carrier protein (R12600). Catalysed by petrobactin synthase: Rpal_2629.
(7) From the product of step 4: N-Citryl-spermidine + 3,4-Dihydroxybenzoyl-[aryl-carrier protein] <=> N1-(3,4-Dihydroxybenzoyl)-N8-citryl spermidine. N-Citryl-spermidine + 3,4-Dihydroxybenzoyl-[aryl-carrier protein] <=> N1-(3,4-Dihydroxybenzoyl)-N8-citryl spermidine + Aryl-carrier protein (R12597). Catalysed by petrobactin synthase: Rpal_2629.
(8) N1-(3,4-Dihydroxybenzoyl)-N8-citryl spermidine <=> N1-(3,4-Dihydroxybenzoyl)-N8,N'8-citryl-bis(spermidine). N1-(3,4-Dihydroxybenzoyl)-N8-citryl spermidine + Spermidine + ATP <=> N1-(3,4-Dihydroxybenzoyl)-N8,N'8-citryl-bis(spermidine) + AMP + Diphosphate (R12599, EC 6.3.2.-). Catalysed by 3,4-dihydroxybenzoyl-citryl-spermidine/N-citryl-spermidine--spermidine ligase: Rpal_2631.
(9) N1-(3,4-Dihydroxybenzoyl)-N8,N'8-citryl-bis(spermidine) <=> Petrobactin. N1-(3,4-Dihydroxybenzoyl)-N8,N'8-citryl-bis(spermidine) + 3,4-Dihydroxybenzoyl-[aryl-carrier protein] <=> Petrobactin + Aryl-carrier protein (R12601). Catalysed by petrobactin synthase: Rpal_2629.

[Reaction sequence 74 (genes listed for only part of it)]
(1) L-Leucine <=> 4-Methyl-2-oxopentanoate. L-Leucine + 2-Oxoglutarate <=> 4-Methyl-2-oxopentanoate + L-Glutamate (R01090, EC 2.6.1.42). Catalysed by branched-chain amino acid aminotransferase: Rpal_4854, Rpal_5073.
(2) 4-Methyl-2-oxopentanoate + Enzyme N6-(lipoyl)lysine => [Dihydrolipoyllysine-residue (2-methylpropanoyl)transferase] S-(3-methylbutanoyl)dihydrolipoyllysine. Reaction R07601 then R07602. No gene is listed for this step.
(3) [Dihydrolipoyllysine-residue (2-methylpropanoyl)transferase] S-(3-methylbutanoyl)dihydrolipoyllysine <=> 3-Methylbutanoyl-CoA + Enzyme N6-(dihydrolipoyl)lysine. Reaction R04097. No gene is listed for this step.
(4) Enzyme N6-(dihydrolipoyl)lysine <=> Enzyme N6-(lipoyl)lysine. Reaction R07618 (Rpal_0180, Rpal_3205), as in step 6 of reaction sequence 3.
(5) From the product of step 3: 3-Methylbutanoyl-CoA <=> 3-Methylcrotonyl-CoA. 3-Methylbutanoyl-CoA + FAD <=> 3-Methylcrotonyl-CoA + FADH2 (R04095, EC 1.3.8.4, 1.3.8.7). Catalysed by acyl-CoA dehydrogenase: Rpal_0481, Rpal_0482, Rpal_0811, Rpal_0848, Rpal_1187, Rpal_1429, Rpal_1802, Rpal_1963, Rpal_2429, Rpal_3710, Rpal_4526, Rpal_5033, Rpal_5079; isovaleryl-CoA dehydrogenase: Rpal_1804.
(6) 3-Methylcrotonyl-CoA <=> 3-Methylglutaconyl-CoA. ATP + 3-Methylcrotonyl-CoA + HCO3- <=> ADP + Orthophosphate + 3-Methylglutaconyl-CoA (R04138, EC 6.4.1.4). Catalysed by 3-methylcrotonyl-CoA carboxylase alpha subunit: Rpal_2809; 3-methylcrotonyl-CoA carboxylase beta subunit: Rpal_2808.
(7) 3-Methylglutaconyl-CoA <=> (S)-3-Hydroxy-3-methylglutaryl-CoA. Reaction R02085. No gene is listed for this step.
(8) (S)-3-Hydroxy-3-methylglutaryl-CoA <=> Acetoacetate. (S)-3-Hydroxy-3-methylglutaryl-CoA <=> Acetyl-CoA + Acetoacetate (R01360, EC 4.1.3.4). Catalysed by hydroxymethylglutaryl-CoA lyase: Rpal_2810.

[Reaction sequence 75]
(1) L-Tyrosine <=> 3-(4-Hydroxyphenyl)pyruvate. L-Tyrosine + 2-Oxoglutarate <=> 3-(4-Hydroxyphenyl)pyruvate + L-Glutamate (R00734, EC 2.6.1.1, 2.6.1.9). Catalysed by aspartate aminotransferase: Rpal_4809; histidinol-phosphate aminotransferase: Rpal_4927.
(2) 3-(4-Hydroxyphenyl)pyruvate <=> Homogentisate. 3-(4-Hydroxyphenyl)pyruvate + Oxygen <=> Homogentisate + CO2 (R02521, EC 1.13.11.27). Catalysed by 4-hydroxyphenylpyruvate dioxygenase: Rpal_0005.
(3) Homogentisate <=> 4-Maleylacetoacetate. Homogentisate + Oxygen <=> 4-Maleylacetoacetate (R02519, EC 1.13.11.5). Catalysed by homogentisate 1,2-dioxygenase: Rpal_5153.
(4) 4-Maleylacetoacetate <=> 4-Fumarylacetoacetate (R03181, EC 5.2.1.2). Catalysed by maleylacetoacetate isomerase: Rpal_5152.
(5) 4-Fumarylacetoacetate <=> Acetoacetate + Fumarate. Acetoacetate + Fumarate <=> 4-Fumarylacetoacetate + H2O (R01364, EC 3.7.1.2). Catalysed by fumarylacetoacetase: Rpal_5151.

[Reaction sequence 76 (genes listed for only part of it)]
(1) D-Erythrose 4-phosphate <=> 4-Phospho-D-erythronate. Reaction R01825. No gene is listed for this step.
(2) 4-Phospho-D-erythronate <=> 2-Oxo-3-hydroxy-4-phosphobutanoate. Reaction R04210. No gene is listed for this step.
(3) 2-Oxo-3-hydroxy-4-phosphobutanoate <=> O-Phospho-4-hydroxy-L-threonine. O-Phospho-4-hydroxy-L-threonine + 2-Oxoglutarate <=> 2-Oxo-3-hydroxy-4-phosphobutanoate + L-Glutamate (R05085, EC 2.6.1.52). Catalysed by phosphoserine aminotransferase: Rpal_4790.
(4) O-Phospho-4-hydroxy-L-threonine <=> 2-Amino-3-oxo-4-phosphonooxybutyrate. O-Phospho-4-hydroxy-L-threonine + NAD+ <=> 2-Amino-3-oxo-4-phosphonooxybutyrate + NADH + H+ (R05681, EC 1.1.1.262). Catalysed by 4-hydroxythreonine-4-phosphate dehydrogenase: Rpal_3475.
(5) 2-Amino-3-oxo-4-phosphonooxybutyrate <=> 3-Amino-2-oxopropyl phosphate. 2-Amino-3-oxo-4-phosphonooxybutyrate <=> 3-Amino-2-oxopropyl phosphate + CO2 (R07406, EC 1.1.1.262). Catalysed by 4-hydroxythreonine-4-phosphate dehydrogenase: Rpal_3475.
(6) 3-Amino-2-oxopropyl phosphate <=> Pyridoxine phosphate. 3-Amino-2-oxopropyl phosphate + 1-Deoxy-D-xylulose 5-phosphate <=> Pyridoxine phosphate + Orthophosphate + 2 H2O (R05838, EC 2.6.99.2). Catalysed by pyridoxine 5-phosphate synthase: Rpal_2969.
(7) Pyridoxine phosphate <=> Pyridoxal phosphate. Pyridoxine phosphate + Oxygen <=> Hydrogen peroxide + Pyridoxal phosphate (R00278, EC 1.4.3.5). Catalysed by pyridoxamine 5'-phosphate oxidase: Rpal_1389.

[Reaction sequence 77 (genes listed for only part of it)]
(1) Nitrogen <=> Ammonia. 16 ATP + Nitrogen + 8 Reduced ferredoxin + 8 H+ + 16 H2O <=> 16 Orthophosphate + 16 ADP + 8 Oxidized ferredoxin + 2 Ammonia + Hydrogen (R05185, EC 1.18.6.1). Catalysed by nitrogenase delta subunit: Rpal_1621; nitrogenase molybdenum-iron protein alpha chain: Rpal_1622, Rpal_2592, Rpal_2607, Rpal_2908, Rpal_5100; nitrogenase iron protein NifH: Rpal_1623, Rpal_2597, Rpal_2886, Rpal_2907, Rpal_5101; nitrogenase molybdenum-iron protein beta chain: Rpal_1620, Rpal_2591, Rpal_2888, Rpal_2909, Rpal_5099.
(2) Ammonia <=> Hydroxylamine. Reaction R00148. No gene is listed for this step.
(3) Hydroxylamine <=> Nitrite. Reaction R10164. No gene is listed for this step.
(4) Nitrite <=> Nitric oxide. Nitric oxide + H2O + Ferricytochrome c <=> Nitrite + Ferrocytochrome c + H+ (R00783, EC 1.7.2.1). Catalysed by nitrite reductase (NO-forming): Rpal_3727, Rpal_4623. Alternatively: Nitric oxide + H2O + Oxidized azurin <=> Nitrite + Reduced azurin + H+ (R00785, EC 1.7.2.1). Catalysed by nitrite reductase (NO-forming): Rpal_3727, Rpal_4623.
(5) Nitric oxide <=> Nitrous oxide. 2 Nitric oxide + 2 Ferrocytochrome c + 2 H+ <=> Nitrous oxide + 2 Ferricytochrome c + H2O (R00294, EC 1.7.2.5). Catalysed by nitric oxide reductase subunit C: Rpal_1641; nitric oxide reductase subunit B: Rpal_1642.
(6) Nitrous oxide <=> Nitrogen. Nitrogen + 2 Ferricytochrome c + H2O <=> Nitrous oxide + 2 Ferrocytochrome c + 2 H+ (R02804, EC 1.7.2.4). Catalysed by nitrous-oxide reductase: Rpal_2351.
(7) From the product of step 4: Nitric oxide + Ammonia <=> Hydrazine. Reaction R09799. No gene is listed for this step.
(8) Hydrazine <=> Nitrogen. Reaction R07174. No gene is listed for this step.

[Reaction sequence 78 (genes listed for only part of it)]
(1) L-Valine <=> 3-Methyl-2-oxobutanoic acid. Reaction R01214 (Rpal_4854, Rpal_5073), as in step 5 of reaction sequence 7.
(2) 3-Methyl-2-oxobutanoic acid <=> 2-Dehydropantoate. 5,10-Methylenetetrahydrofolate + 3-Methyl-2-oxobutanoic acid + H2O <=> Tetrahydrofolate + 2-Dehydropantoate (R01226, EC 2.1.2.11). Catalysed by 3-methyl-2-oxobutanoate hydroxymethyltransferase: Rpal_3508.
(3) 2-Dehydropantoate <=> (R)-Pantoate. (R)-Pantoate + NADP+ <=> 2-Dehydropantoate + NADPH + H+ (R02472, EC 1.1.1.169). Catalysed by 2-dehydropantoate 2-reductase: Rpal_0021, Rpal_2153, Rpal_5042.
(4) New starting compound: L-Aspartate <=> beta-Alanine. Reaction R00489. No gene is listed for this step.
(5) (R)-Pantoate + beta-Alanine <=> Pantothenate. ATP + (R)-Pantoate + beta-Alanine <=> AMP + Diphosphate + Pantothenate (R02473, EC 6.3.2.1). Catalysed by pantoate--beta-alanine ligase: Rpal_3564.

[Reaction sequence 79]
(1) L-Ornithine <=> L-Glutamate 5-semialdehyde. L-Ornithine + 2-Oxoglutarate <=> L-Glutamate 5-semialdehyde + L-Glutamate (R00667, EC 2.6.1.13). Catalysed by ornithine--oxo-acid transaminase: Rpal_4253.
(2) L-Glutamate 5-semialdehyde <=> (S)-1-Pyrroline-5-carboxylate. L-Glutamate 5-semialdehyde <=> (S)-1-Pyrroline-5-carboxylate + H2O (R03314). Non-enzymatic.
(3) (S)-1-Pyrroline-5-carboxylate <=> L-Proline. L-Proline + NAD+ <=> (S)-1-Pyrroline-5-carboxylate + NADH + H+ (R01248, EC 1.5.1.2). Catalysed by pyrroline-5-carboxylate reductase: Rpal_4850. Alternatively: Reaction R01251 (Rpal_4850), as in step 4 of reaction sequence 44.
(4) L-Proline <=> (S)-1-Pyrroline-5-carboxylate. Reaction R01253 (Rpal_1768), as in step 1 of reaction sequence 56.

[Reaction sequence 80 (genes listed for only part of it)]
(1) AMP <=> IMP. Reaction R00181. No gene is listed for this step.
(2) IMP <=> Inosine. IMP + H2O <=> Inosine + Orthophosphate (R01126, EC 3.1.3.5). Catalysed by 5'-nucleotidase: Rpal_1025; 5'/3'-nucleotidase: Rpal_3182.
(3) From the substrate of step 1: AMP <=> Adenosine. AMP + H2O <=> Adenosine + Orthophosphate (R00183, EC 3.1.3.5). Catalysed by 5'-nucleotidase: Rpal_1025; 5'/3'-nucleotidase: Rpal_3182.
(4) Adenosine <=> Inosine. Adenosine + H2O <=> Inosine + Ammonia (R01560, EC 3.5.4.4). Catalysed by purine-nucleoside/S-methyl-5'-thioadenosine phosphorylase / adenosine deaminase: Rpal_4844.
(5) Inosine <=> Hypoxanthine. Inosine + Orthophosphate <=> Hypoxanthine + alpha-D-Ribose 1-phosphate (R01863, EC 2.4.2.1). Catalysed by purine-nucleoside/S-methyl-5'-thioadenosine phosphorylase / adenosine deaminase: Rpal_4844.
(6) Hypoxanthine <=> Xanthine. Reaction R01768 or R01769. No gene is listed for this step.
(7) Xanthine <=> Urate. Reaction R02103 or R02107. No gene is listed for this step.

[Reaction sequence 81 (genes listed for only part of it)]
(1) L-Glutamate <=> 4-Aminobutanoate. Reaction R00261. No gene is listed for this step.
(2) 4-Aminobutanoate <=> Succinate semialdehyde. 4-Aminobutanoate + 2-Oxoglutarate <=> Succinate semialdehyde + L-Glutamate (R01648, EC 2.6.1.19). Catalysed by 4-aminobutyrate aminotransferase / (S)-3-amino-2-methylpropionate transaminase / 5-aminovalerate transaminase: Rpal_2567.
(3) Succinate semialdehyde <=> Succinate. Succinate semialdehyde + NAD+ + H2O <=> Succinate + NADH + H+ (R00713, EC 1.2.1.16). Catalysed by succinate-semialdehyde dehydrogenase / glutarate-semialdehyde dehydrogenase: Rpal_0465, Rpal_2568. Alternatively: Succinate semialdehyde + NADP+ + H2O <=> Succinate + NADPH + H+ (R00714, EC 1.2.1.16, 1.2.1.79). Catalysed by succinate-semialdehyde dehydrogenase / glutarate-semialdehyde dehydrogenase: Rpal_0465, Rpal_2568.

[Reaction sequence 82]
(1) Dimethylallyl diphosphate + Isopentenyl diphosphate <=> Geranyl diphosphate. Dimethylallyl diphosphate + Isopentenyl diphosphate <=> Diphosphate + Geranyl diphosphate (R01658, EC 2.5.1.1). Catalysed by farnesyl diphosphate synthase: Rpal_0525; geranylgeranyl diphosphate synthase, type II: Rpal_1707.
(2) Geranyl diphosphate + Isopentenyl diphosphate <=> trans,trans-Farnesyl diphosphate. Geranyl diphosphate + Isopentenyl diphosphate <=> Diphosphate + trans,trans-Farnesyl diphosphate (R02003, EC 2.5.1.10). Catalysed by farnesyl diphosphate synthase: Rpal_0525; geranylgeranyl diphosphate synthase, type II: Rpal_1707.
(3) trans,trans-Farnesyl diphosphate + Isopentenyl diphosphate <=> Geranylgeranyl diphosphate. trans,trans-Farnesyl diphosphate + Isopentenyl diphosphate <=> Diphosphate + Geranylgeranyl diphosphate (R02061, EC 2.5.1.29). Catalysed by geranylgeranyl diphosphate synthase, type II: Rpal_1707.

[Reaction sequence 83 (genes listed for only part of it)]
(1) D-Ribulose 5-phosphate <=> D-Arabinose 5-phosphate. D-Arabinose 5-phosphate <=> D-Ribulose 5-phosphate (R01530, EC 5.3.1.13). Catalysed by arabinose-5-phosphate isomerase: Rpal_0947.
(2) D-Arabinose 5-phosphate <=> 3-Deoxy-D-manno-octulosonate 8-phosphate. 3-Deoxy-D-manno-octulosonate 8-phosphate + Orthophosphate <=> Phosphoenolpyruvate + D-Arabinose 5-phosphate + H2O (R03254, EC 2.5.1.55). Catalysed by 2-dehydro-3-deoxyphosphooctonate aldolase (KDO 8-P synthase): Rpal_3223.
(3) 3-Deoxy-D-manno-octulosonate 8-phosphate <=> 3-Deoxy-D-manno-octulosonate. Reaction R03350. No gene is listed for this step.
(4) 3-Deoxy-D-manno-octulosonate <=> CMP-3-deoxy-D-manno-octulosonate. CTP + 3-Deoxy-D-manno-octulosonate <=> Diphosphate + CMP-3-deoxy-D-manno-octulosonate (R03351, EC 2.7.7.38). Catalysed by 3-deoxy-manno-octulosonate cytidylyltransferase (CMP-KDO synthetase): Rpal_4216.

[Reaction sequence 84 (genes listed for only part of it)]
(1) Tetrahydrofolate <=> 5,10-Methylenetetrahydrofolate. Reaction R00945 (Rpal_3004, Rpal_3135), as in step 6 of reaction sequence 64.
(2) 5,10-Methylenetetrahydrofolate <=> 5,10-Methenyltetrahydrofolate. 5,10-Methylenetetrahydrofolate + NADP+ <=> 5,10-Methenyltetrahydrofolate + NADPH (R01220, EC 1.5.1.5). Catalysed by methylenetetrahydrofolate dehydrogenase (NADP+) / methenyltetrahydrofolate cyclohydrolase: Rpal_0417.
(3) 5,10-Methenyltetrahydrofolate <=> 10-Formyltetrahydrofolate. 5,10-Methenyltetrahydrofolate + H2O <=> 10-Formyltetrahydrofolate + H+ (R01655, EC 3.5.4.9). Catalysed by methylenetetrahydrofolate dehydrogenase (NADP+) / methenyltetrahydrofolate cyclohydrolase: Rpal_0417.
(4) 10-Formyltetrahydrofolate <=> Tetrahydrofolate. Reaction R00943. No gene is listed for this step.

[Reaction sequence 85 (genes listed for only part of it)]
(1) 3,4-Dihydroxyphenylacetate <=> 2-Hydroxy-5-carboxymethylmuconate semialdehyde. 3,4-Dihydroxyphenylacetate + Oxygen <=> 2-Hydroxy-5-carboxymethylmuconate semialdehyde (R03303, EC 1.13.11.15). Catalysed by 3,4-dihydroxyphenylacetate 2,3-dioxygenase: Rpal_1859.
(2) 2-Hydroxy-5-carboxymethylmuconate semialdehyde <=> 5-Carboxymethyl-2-hydroxymuconate. 2-Hydroxy-5-carboxymethylmuconate semialdehyde + NAD+ + H2O <=> 5-Carboxymethyl-2-hydroxymuconate + NADH + H+ (R04418, EC 1.1.1.312, 1.2.1.60). Catalysed by 5-carboxymethyl-2-hydroxymuconic-semialdehyde dehydrogenase: Rpal_4281; 2-hydroxy-4-carboxymuconate semialdehyde hemiacetal dehydrogenase: Rpal_5184.
(3) 5-Carboxymethyl-2-hydroxymuconate <=> 5-Carboxy-2-oxohept-3-enedioate (R04379, EC 5.3.3.10). Catalysed by 5-carboxymethyl-2-hydroxymuconate isomerase: Rpal_3395, Rpal_4280.
(4) 5-Carboxy-2-oxohept-3-enedioate <=> 2-Hydroxyhepta-2,4-dienedioate. Reaction R04380. No gene is listed for this step.
(5) 2-Hydroxyhepta-2,4-dienedioate <=> 2-Oxohept-3-enedioate. Reaction R04134. No gene is listed for this step.

[Reaction sequence 86 (genes listed for only part of it)]
(1) Pyruvate <=> (R)-2-Methylmalate. Reaction R07399. No gene is listed for this step.
(2) (R)-2-Methylmalate <=> 2-Methylmaleate. (R)-2-Methylmalate <=> 2-Methylmaleate + H2O (R03896, EC 4.2.1.35). Catalysed by 3-isopropylmalate/(R)-2-methylmalate dehydratase large subunit: Rpal_0240; 3-isopropylmalate/(R)-2-methylmalate dehydratase small subunit: Rpal_0234.
(3) 2-Methylmaleate <=> D-erythro-3-Methylmalate. 2-Methylmaleate + H2O <=> D-erythro-3-Methylmalate (R03898, EC 4.2.1.35). Catalysed by 3-isopropylmalate/(R)-2-methylmalate dehydratase large subunit: Rpal_0240; 3-isopropylmalate/(R)-2-methylmalate dehydratase small subunit: Rpal_0234.
(4) D-erythro-3-Methylmalate <=> 2-Oxobutanoate. 2-Oxobutanoate + CO2 + NADH + H+ <=> D-erythro-3-Methylmalate + NAD+ (R00994, EC 1.1.1.85). Catalysed by 3-isopropylmalate dehydrogenase: Rpal_0226.

[Reaction sequence 87 (genes listed for only part of it)]
(1) GMP <=> Guanosine. GMP + H2O <=> Guanosine + Orthophosphate (R01227, EC 3.1.3.5). Catalysed by 5'-nucleotidase: Rpal_1025; 5'/3'-nucleotidase: Rpal_3182.
(2) Guanosine <=> Guanine. Guanosine + Orthophosphate <=> Guanine + alpha-D-Ribose 1-phosphate (R02147, EC 2.4.2.1). Catalysed by purine-nucleoside/S-methyl-5'-thioadenosine phosphorylase / adenosine deaminase: Rpal_4844.
(3) Guanine <=> Xanthine. Guanine + H2O <=> Xanthine + Ammonia (R01676, EC 3.5.4.3). Catalysed by guanine deaminase: Rpal_3254.
(4) Xanthine <=> Urate. Reaction R02103 or R02107. No gene is listed for this step.

[Reaction sequence 88 (genes listed for only part of it)]
(1) 5-(2-Hydroxyethyl)-4-methylthiazole <=> 4-Methyl-5-(2-phosphooxyethyl)thiazole. Reaction R04448. No gene is listed for this step.
(2) New starting compound: 4-Amino-5-hydroxymethyl-2-methylpyrimidine <=> 4-Amino-2-methyl-5-(phosphooxymethyl)pyrimidine. ATP + 4-Amino-5-hydroxymethyl-2-methylpyrimidine <=> ADP + 4-Amino-2-methyl-5-(phosphooxymethyl)pyrimidine (R03471, EC 2.7.1.49). Catalysed by hydroxymethylpyrimidine/phosphomethylpyrimidine kinase: Rpal_4493.
(3) 4-Amino-2-methyl-5-(phosphooxymethyl)pyrimidine <=> 4-Amino-5-hydroxymethyl-2-methylpyrimidine diphosphate. Reaction R04509 (Rpal_4493), as in step 7 of reaction sequence 72.
(4) 4-Amino-5-hydroxymethyl-2-methylpyrimidine diphosphate + 4-Methyl-5-(2-phosphooxyethyl)thiazole <=> Thiamin monophosphate. 4-Amino-5-hydroxymethyl-2-methylpyrimidine diphosphate + 4-Methyl-5-(2-phosphooxyethyl)thiazole <=> Diphosphate + Thiamin monophosphate (R03223, EC 2.5.1.3). Catalysed by thiamine-phosphate pyrophosphorylase: Rpal_1009, Rpal_4095.

[Reaction sequence 89 (genes listed for only part of it)]
(1) S,S-Dimethyl-beta-propiothetin <=> 3-(Methylthio)propanoate. Reaction R10333. No gene is listed for this step.
(2) 3-(Methylthio)propanoate <=> 3-(Methylthio)propanoyl-CoA. ATP + 3-(Methylthio)propanoate + CoA <=> AMP + Diphosphate + 3-(Methylthio)propanoyl-CoA (R10820, EC 6.2.1.44). Catalysed by 3-(methylthio)propionyl---CoA ligase: Rpal_3119, Rpal_4934.
(3) 3-(Methylthio)propanoyl-CoA <=> 3-(Methylthio)acryloyl-CoA. 3-(Methylthio)propanoyl-CoA + Acceptor <=> 3-(Methylthio)acryloyl-CoA + Reduced acceptor (R11130, EC 1.3.99.41). Catalysed by 3-(methylsulfanyl)propanoyl-CoA dehydrogenase: Rpal_0885, Rpal_1028.
(4) 3-(Methylthio)acryloyl-CoA <=> Methanethiol + Acetaldehyde. 3-(Methylthio)acryloyl-CoA + 2 H2O <=> Acetaldehyde + Methanethiol + CoA + CO2 (R10936, EC 4.2.1.155). Catalysed by (methylthio)acryloyl-CoA hydratase: Rpal_1988.

[Reaction sequence 90 (genes listed for only part of it)]
(1) 1,6-Anhydro-N-acetyl-beta-muramate <=> N-Acetylmuramic acid 6-phosphate. ATP + 1,6-Anhydro-N-acetyl-beta-muramate + H2O <=> ADP + N-Acetylmuramic acid 6-phosphate (R12755, EC 2.7.1.170). Catalysed by anhydro-N-acetylmuramic acid kinase: Rpal_2739.
(2) N-Acetylmuramic acid 6-phosphate <=> N-Acetylmuramate. Reaction R11785. No gene is listed for this step.
(3) N-Acetylmuramate <=> N-Acetylmuramic acid alpha-1-phosphate. N-Acetylmuramate + ATP <=> N-Acetylmuramic acid alpha-1-phosphate + ADP (R11024, EC 2.7.1.221). Catalysed by N-acetylmuramate 1-kinase: Rpal_0081.
(4) N-Acetylmuramic acid alpha-1-phosphate <=> UDP-N-acetylmuramate. N-Acetylmuramic acid alpha-1-phosphate + UTP <=> UDP-N-acetylmuramate + Diphosphate (R11025, EC 2.7.7.99). Catalysed by N-acetyl-alpha-D-muramate 1-phosphate uridylyltransferase: Rpal_0079.

[Reaction sequence 91 (genes listed for only part of it)]
(1) Putrescine <=> N-Acetylputrescine. Reaction R01156. No gene is listed for this step.
(2) N-Acetylputrescine <=> N4-Acetylaminobutanal. N-Acetylputrescine + H2O + Oxygen <=> N4-Acetylaminobutanal + Ammonia + Hydrogen peroxide (R04025, EC 1.4.3.4). Catalysed by monoamine oxidase: Rpal_0413.
(3) N4-Acetylaminobutanal <=> 4-Acetamidobutanoate. N4-Acetylaminobutanal + NAD+ + H2O <=> 4-Acetamidobutanoate + NADH + H+ (R05050, EC 1.2.1.3). Catalysed by aldehyde dehydrogenase (NAD+): Rpal_2445.
(4) 4-Acetamidobutanoate <=> 4-Aminobutanoate. Reaction R01987. No gene is listed for this step.

[Reaction sequence 92 (genes listed for only part of it)]
(1) alpha-D-Glucose <=> alpha-D-Glucose 6-phosphate. Reaction R01786 or R02189. No gene is listed for this step.
(2) alpha-D-Glucose 6-phosphate <=> D-Glucose 1-phosphate. D-Glucose 1-phosphate <=> alpha-D-Glucose 6-phosphate (R00959, EC 5.4.2.2). Catalysed by phosphoglucomutase: Rpal_1671; phosphomannomutase / phosphoglucomutase: Rpal_3744.
(3) D-Glucose 1-phosphate <=> UDP-glucose. UTP + D-Glucose 1-phosphate <=> Diphosphate + UDP-glucose (R00289, EC 2.7.7.9). Catalysed by UTP--glucose-1-phosphate uridylyltransferase: Rpal_0955.

[Reaction sequence 93]
(1) Starch <=> D-Glucose 1-phosphate. Starch + Orthophosphate <=> Amylose + D-Glucose 1-phosphate (R02111, EC 2.4.1.1). Catalysed by glycogen phosphorylase: Rpal_5208; 4-alpha-glucanotransferase: Rpal_4162.
(2) D-Glucose 1-phosphate <=> D-Glucose 6-phosphate (R08639, EC 5.4.2.2). Catalysed by phosphoglucomutase: Rpal_1671; phosphomannomutase / phosphoglucomutase: Rpal_3744.

[Reaction sequence 94 (genes listed for only part of it)]
(1) UDP-N-acetyl-alpha-D-glucosamine <=> UDP-2-acetamido-2,6-dideoxy-beta-L-arabino-hexos-4-ulose. UDP-N-acetyl-alpha-D-glucosamine <=> UDP-2-acetamido-2,6-dideoxy-beta-L-arabino-hexos-4-ulose + H2O (R09697, EC 4.2.1.115). Catalysed by UDP-N-acetylglucosamine 4,6-dehydratase: Rpal_4586.
(2) UDP-2-acetamido-2,6-dideoxy-beta-L-arabino-hexos-4-ulose <=> UDP-2-acetamido-2,6-dideoxy-beta-L-lyxo-4-hexulose. Reaction R12553. No gene is listed for this step.

The pathway described above: Metabolic pathways - Rhodopseudomonas palustris TIE-1
KEGG pathway rpt01100
